ecModel_batch (SysBioChalmers/EnzymeConstrained_humanModels): Carnitine shuttle (endoplasmic reticular) (part 1 of 2)
Organism: Homo sapiens
293 reactions and 6 genes.

1. HMR_2778
   L-carnitine [cytosol] + O-acetylcarnitine [endoplasmic reticulum] -> L-carnitine [endoplasmic reticulum] + O-acetylcarnitine [cytosol]
   Genes: SLC22A5

2. HMR_2825
   L-carnitine [endoplasmic reticulum] + L-oleoylcarnitine [cytosol] -> L-carnitine [cytosol] + L-oleoylcarnitine [endoplasmic reticulum]
   Genes: SLC22A5

3. HMR_2783
   L-carnitine [cytosol] + malonyl-carnitin [endoplasmic reticulum] -> L-carnitine [endoplasmic reticulum] + malonyl-carnitin [cytosol]
   Genes: SLC25A20 or SLC25A29

4. HMR_2829
   (9E)-octadecenoylcarnitine [cytosol] + L-carnitine [endoplasmic reticulum] -> (9E)-octadecenoylcarnitine [endoplasmic reticulum] + L-carnitine [cytosol]
   Genes: SLC22A5

5. (No1)
   (9E)-octadecenoylcarnitine [endoplasmic reticulum] + CoA [endoplasmic reticulum] + 7.215e-06 prot_P43155 [extracellular] -> (9E)-octadecenoyl-CoA [endoplasmic reticulum] + L-carnitine [endoplasmic reticulum]
   Genes: CRAT

6. HMR_2833
   (6Z,9Z)-octadecadienoylcarnitine [cytosol] + L-carnitine [endoplasmic reticulum] -> (6Z,9Z)-octadecadienoylcarnitine [endoplasmic reticulum] + L-carnitine [cytosol]
   Genes: SLC22A5

7. (No1)
   (6Z,9Z)-octadecadienoylcarnitine [endoplasmic reticulum] + CoA [endoplasmic reticulum] + 7.215e-06 prot_P43155 [extracellular] -> (6Z,9Z)-octadecadienoyl-CoA [endoplasmic reticulum] + L-carnitine [endoplasmic reticulum]
   Genes: CRAT

8. HMR_2845
   (8Z,11Z)-eicosadienoylcarnitine [cytosol] + L-carnitine [endoplasmic reticulum] -> (8Z,11Z)-eicosadienoylcarnitine [endoplasmic reticulum] + L-carnitine [cytosol]
   Genes: SLC22A5

9. (reversible)
   (8Z,11Z)-eicosadienoylcarnitine [endoplasmic reticulum] + L-carnitine [cytosol] -> (8Z,11Z)-eicosadienoylcarnitine [cytosol] + L-carnitine [endoplasmic reticulum]
   Genes: SLC22A5

10. HMR_2847
   (5Z,8Z,11Z)-eicosatrienoylcarnitine [cytosol] + L-carnitine [endoplasmic reticulum] -> (5Z,8Z,11Z)-eicosatrienoylcarnitine [endoplasmic reticulum] + L-carnitine [cytosol]
   Genes: SLC22A5

11. (reversible)
   (5Z,8Z,11Z)-eicosatrienoylcarnitine [endoplasmic reticulum] + L-carnitine [cytosol] -> (5Z,8Z,11Z)-eicosatrienoylcarnitine [cytosol] + L-carnitine [endoplasmic reticulum]
   Genes: SLC22A5

12. HMR 2861
   (6Z,9Z,12Z,15Z)-octadecatetraenoylcarnitine [cytosol] + L-carnitine [endoplasmic reticulum] -> (6Z,9Z,12Z,15Z)-octadecatetraenoylcarnitine [endoplasmic reticulum] + L-carnitine [cytosol]
   Genes: SLC22A5

13. (reversible)
   (6Z,9Z,12Z,15Z)-octadecatetraenoylcarnitine [endoplasmic reticulum] + L-carnitine [cytosol] -> (6Z,9Z,12Z,15Z)-octadecatetraenoylcarnitine [cytosol] + L-carnitine [endoplasmic reticulum]
   Genes: SLC22A5

14. HMR_2863
   (8Z,11Z,14Z,17Z)-eicosatetraenoylcarnitine [cytosol] + L-carnitine [endoplasmic reticulum] -> (8Z,11Z,14Z,17Z)-eicosatetraenoylcarnitine [endoplasmic reticulum] + L-carnitine [cytosol]
   Genes: SLC22A5

15. (reversible)
   (8Z,11Z,14Z,17Z)-eicosatetraenoylcarnitine [endoplasmic reticulum] + L-carnitine [cytosol] -> (8Z,11Z,14Z,17Z)-eicosatetraenoylcarnitine [cytosol] + L-carnitine [endoplasmic reticulum]
   Genes: SLC22A5

16. HMR 2865
   (5Z,8Z,11Z,14Z,17Z)-eicosapentaenoylcarnitine [cytosol] + L-carnitine [endoplasmic reticulum] -> (5Z,8Z,11Z,14Z,17Z)-eicosapentaenoylcarnitine [endoplasmic reticulum] + L-carnitine [cytosol]
   Genes: SLC22A5

17. (reversible)
   (5Z,8Z,11Z,14Z,17Z)-eicosapentaenoylcarnitine [endoplasmic reticulum] + L-carnitine [cytosol] -> (5Z,8Z,11Z,14Z,17Z)-eicosapentaenoylcarnitine [cytosol] + L-carnitine [endoplasmic reticulum]
   Genes: SLC22A5

18. HMR_2867
   (7Z,10Z,13Z,16Z,19Z)-docosapentaenoylcarnitine [cytosol] + L-carnitine [endoplasmic reticulum] -> (7Z,10Z,13Z,16Z,19Z)-docosapentaenoylcarnitine [endoplasmic reticulum] + L-carnitine [cytosol]
   Genes: SLC22A5

19. (reversible)
   (7Z,10Z,13Z,16Z,19Z)-docosapentaenoylcarnitine [endoplasmic reticulum] + L-carnitine [cytosol] -> (7Z,10Z,13Z,16Z,19Z)-docosapentaenoylcarnitine [cytosol] + L-carnitine [endoplasmic reticulum]
   Genes: SLC22A5

20. HMR_2871
   (11Z,14Z,17Z)-eicosatrienoylcarnitine [cytosol] + L-carnitine [endoplasmic reticulum] -> (11Z,14Z,17Z)-eicosatrienoylcarnitine [endoplasmic reticulum] + L-carnitine [cytosol]
   Genes: SLC22A5

21. (reversible)
   (11Z,14Z,17Z)-eicosatrienoylcarnitine [endoplasmic reticulum] + L-carnitine [cytosol] -> (11Z,14Z,17Z)-eicosatrienoylcarnitine [cytosol] + L-carnitine [endoplasmic reticulum]
   Genes: SLC22A5

22. HMR_2873
   13,16,19-docosatrienoylcarnitine [cytosol] + L-carnitine [endoplasmic reticulum] -> 13,16,19-docosatrienoylcarnitine [endoplasmic reticulum] + L-carnitine [cytosol]
   Genes: SLC22A5

23. (reversible)
   13,16,19-docosatrienoylcarnitine [endoplasmic reticulum] + L-carnitine [cytosol] -> 13,16,19-docosatrienoylcarnitine [cytosol] + L-carnitine [endoplasmic reticulum]
   Genes: SLC22A5

24. HMR_2875
   10,13,16,19-docosatetraenoylcarnitine [cytosol] + L-carnitine [endoplasmic reticulum] -> 10,13,16,19-docosatetraenoylcarnitine [endoplasmic reticulum] + L-carnitine [cytosol]
   Genes: SLC22A5

25. (reversible)
   10,13,16,19-docosatetraenoylcarnitine [endoplasmic reticulum] + L-carnitine [cytosol] -> 10,13,16,19-docosatetraenoylcarnitine [cytosol] + L-carnitine [endoplasmic reticulum]
   Genes: SLC22A5

26. HMR_2878
   12,15,18,21-tetracosatetraenoylcarnitine [cytosol] + L-carnitine [endoplasmic reticulum] -> 12,15,18,21-tetracosatetraenoylcarnitine [endoplasmic reticulum] + L-carnitine [cytosol]
   Genes: SLC22A5

27. (reversible)
   12,15,18,21-tetracosatetraenoylcarnitine [endoplasmic reticulum] + L-carnitine [cytosol] -> 12,15,18,21-tetracosatetraenoylcarnitine [cytosol] + L-carnitine [endoplasmic reticulum]
   Genes: SLC22A5

28. HMR_2898
   (4Z,7Z,10Z,13Z,16Z)-docosapentaenoylcarnitine [cytosol] + L-carnitine [endoplasmic reticulum] -> (4Z,7Z,10Z,13Z,16Z)-docosapentaenoylcarnitine [endoplasmic reticulum] + L-carnitine [cytosol]
   Genes: SLC22A5

29. (reversible)
   (4Z,7Z,10Z,13Z,16Z)-docosapentaenoylcarnitine [endoplasmic reticulum] + L-carnitine [cytosol] -> (4Z,7Z,10Z,13Z,16Z)-docosapentaenoylcarnitine [cytosol] + L-carnitine [endoplasmic reticulum]
   Genes: SLC22A5

30. HMR_2902
   (13Z,16Z)-docosadienoylcarnitine [cytosol] + L-carnitine [endoplasmic reticulum] -> (13Z,16Z)-docosadienoylcarnitine [endoplasmic reticulum] + L-carnitine [cytosol]
   Genes: SLC22A5

31. (reversible)
   (13Z,16Z)-docosadienoylcarnitine [endoplasmic reticulum] + L-carnitine [cytosol] -> (13Z,16Z)-docosadienoylcarnitine [cytosol] + L-carnitine [endoplasmic reticulum]
   Genes: SLC22A5

32. HMR_2904
   10,13,16-docosatrienoylcarnitine [cytosol] + L-carnitine [endoplasmic reticulum] -> 10,13,16-docosatrienoylcarnitine [endoplasmic reticulum] + L-carnitine [cytosol]
   Genes: SLC22A5

33. (reversible)
   10,13,16-docosatrienoylcarnitine [endoplasmic reticulum] + L-carnitine [cytosol] -> 10,13,16-docosatrienoylcarnitine [cytosol] + L-carnitine [endoplasmic reticulum]
   Genes: SLC22A5

34. HMR_2913
   (15Z)-tetracosenoylcarnitine [cytosol] + L-carnitine [endoplasmic reticulum] -> (15Z)-tetracosenoylcarnitine [endoplasmic reticulum] + L-carnitine [cytosol]
   Genes: SLC22A5

35. (reversible)
   (15Z)-tetracosenoylcarnitine [endoplasmic reticulum] + L-carnitine [cytosol] -> (15Z)-tetracosenoylcarnitine [cytosol] + L-carnitine [endoplasmic reticulum]
   Genes: SLC22A5

36. (reversible) (arm)
   (15Z)-tetracosenoylcarnitine + CoA -> pmet_HMR_2912_REV  (cytosol)
   Genes: CPT1A or CPT1B

37. (reversible) (No1)
   0.0057438 prot_P50416 [extracellular] + pmet_HMR_2912_REV [cytosol] -> (15Z)-tetracosenoyl-CoA [cytosol] + L-carnitine [cytosol]
   Genes: CPT1A

38. (arm)
   (15Z)-tetracosenoyl-CoA + L-carnitine -> pmet_HMR_2912  (cytosol)
   Genes: CPT1A or CPT1B

39. (No1)
   0.0057438 prot_P50416 [extracellular] + pmet_HMR_2912 [cytosol] -> (15Z)-tetracosenoylcarnitine [cytosol] + CoA [cytosol]
   Genes: CPT1A

40. (No2)
   0.0057438 prot_Q92523 [extracellular] + pmet_HMR_2912 [cytosol] -> (15Z)-tetracosenoylcarnitine [cytosol] + CoA [cytosol]
   Genes: CPT1B

41. HMR_2787
   dodecanoylcarnitine [endoplasmic reticulum] + L-carnitine [cytosol] -> dodecanoylcarnitine [cytosol] + L-carnitine [endoplasmic reticulum]
   Genes: SLC22A5

42. (reversible)
   dodecanoylcarnitine [cytosol] + L-carnitine [endoplasmic reticulum] -> dodecanoylcarnitine [endoplasmic reticulum] + L-carnitine [cytosol]
   Genes: SLC22A5

43. (No1)
   CoA [endoplasmic reticulum] + dodecanoylcarnitine [endoplasmic reticulum] + 7.215e-06 prot_P43155 [extracellular] -> lauroyl-CoA [endoplasmic reticulum] + L-carnitine [endoplasmic reticulum]
   Genes: CRAT

44. (reversible) (No1)
   lauroyl-CoA [endoplasmic reticulum] + L-carnitine [endoplasmic reticulum] + 7.215e-06 prot_P43155 [extracellular] -> CoA [endoplasmic reticulum] + dodecanoylcarnitine [endoplasmic reticulum]
   Genes: CRAT

45. HMR_2922
   (9Z,12Z,15Z,18Z,21Z)-tetracosapentaenoylcarnitine [cytosol] + L-carnitine [endoplasmic reticulum] -> (9Z,12Z,15Z,18Z,21Z)-tetracosapentaenoylcarnitine [endoplasmic reticulum] + L-carnitine [cytosol]
   Genes: SLC22A5

46. (reversible)
   (9Z,12Z,15Z,18Z,21Z)-tetracosapentaenoylcarnitine [endoplasmic reticulum] + L-carnitine [cytosol] -> (9Z,12Z,15Z,18Z,21Z)-tetracosapentaenoylcarnitine [cytosol] + L-carnitine [endoplasmic reticulum]
   Genes: SLC22A5

47. (reversible) (arm)
   (9Z,12Z,15Z,18Z,21Z)-tetracosapentaenoylcarnitine + CoA -> pmet_HMR_2921_REV  (cytosol)
   Genes: CPT1A or CPT1B

48. (reversible) (No1)
   0.0057438 prot_P50416 [extracellular] + pmet_HMR_2921_REV [cytosol] -> (9Z,12Z,15Z,18Z,21Z)-tetracosapentaenoyl-CoA [cytosol] + L-carnitine [cytosol]
   Genes: CPT1A

49. (arm)
   (9Z,12Z,15Z,18Z,21Z)-tetracosapentaenoyl-CoA + L-carnitine -> pmet_HMR_2921  (cytosol)
   Genes: CPT1A or CPT1B

50. (No1)
   0.0057438 prot_P50416 [extracellular] + pmet_HMR_2921 [cytosol] -> (9Z,12Z,15Z,18Z,21Z)-tetracosapentaenoylcarnitine [cytosol] + CoA [cytosol]
   Genes: CPT1A

51. (No2)
   0.0057438 prot_Q92523 [extracellular] + pmet_HMR_2921 [cytosol] -> (9Z,12Z,15Z,18Z,21Z)-tetracosapentaenoylcarnitine [cytosol] + CoA [cytosol]
   Genes: CPT1B

52. HMR_2789
   L-carnitine [cytosol] + tridecanoylcarnitine [endoplasmic reticulum] -> L-carnitine [endoplasmic reticulum] + tridecanoylcarnitine [cytosol]
   Genes: SLC22A5

53. HMR_2925
   (9Z,12Z,15Z,18Z)-tetracosatetraenoylcarnitine [cytosol] + L-carnitine [endoplasmic reticulum] -> (9Z,12Z,15Z,18Z)-tetracosatetraenoylcarnitine [endoplasmic reticulum] + L-carnitine [cytosol]
   Genes: SLC22A5

54. (reversible)
   (9Z,12Z,15Z,18Z)-tetracosatetraenoylcarnitine [endoplasmic reticulum] + L-carnitine [cytosol] -> (9Z,12Z,15Z,18Z)-tetracosatetraenoylcarnitine [cytosol] + L-carnitine [endoplasmic reticulum]
   Genes: SLC22A5

55. (reversible) (arm)
   (9Z,12Z,15Z,18Z)-tetracosatetraenoylcarnitine + CoA -> pmet_HMR_2924_REV  (cytosol)
   Genes: CPT1A or CPT1B

56. (reversible) (No1)
   0.0057438 prot_P50416 [extracellular] + pmet_HMR_2924_REV [cytosol] -> (9Z,12Z,15Z,18Z)-tetracosatetraenoyl-CoA [cytosol] + L-carnitine [cytosol]
   Genes: CPT1A

57. (arm)
   (9Z,12Z,15Z,18Z)-tetracosatetraenoyl-CoA + L-carnitine -> pmet_HMR_2924  (cytosol)
   Genes: CPT1A or CPT1B

58. (No1)
   0.0057438 prot_P50416 [extracellular] + pmet_HMR_2924 [cytosol] -> (9Z,12Z,15Z,18Z)-tetracosatetraenoylcarnitine [cytosol] + CoA [cytosol]
   Genes: CPT1A

59. (No2)
   0.0057438 prot_Q92523 [extracellular] + pmet_HMR_2924 [cytosol] -> (9Z,12Z,15Z,18Z)-tetracosatetraenoylcarnitine [cytosol] + CoA [cytosol]
   Genes: CPT1B

60. HMR_2791
   L-carnitine [cytosol] + tetradecanoylcarnitine [endoplasmic reticulum] -> L-carnitine [endoplasmic reticulum] + tetradecanoylcarnitine [cytosol]
   Genes: SLC22A5

61. HMR_2928
   (6Z,9Z,12Z,15Z,18Z)-tetracosapentaenoylcarnitine [cytosol] + L-carnitine [endoplasmic reticulum] -> (6Z,9Z,12Z,15Z,18Z)-tetracosapentaenoylcarnitine [endoplasmic reticulum] + L-carnitine [cytosol]
   Genes: SLC22A5

62. (reversible)
   (6Z,9Z,12Z,15Z,18Z)-tetracosapentaenoylcarnitine [endoplasmic reticulum] + L-carnitine [cytosol] -> (6Z,9Z,12Z,15Z,18Z)-tetracosapentaenoylcarnitine [cytosol] + L-carnitine [endoplasmic reticulum]
   Genes: SLC22A5

63. (reversible) (arm)
   (6Z,9Z,12Z,15Z,18Z)-tetracosapentaenoylcarnitine + CoA -> pmet_HMR_2927_REV  (cytosol)
   Genes: CPT1A or CPT1B

64. (reversible) (No1)
   0.0057438 prot_P50416 [extracellular] + pmet_HMR_2927_REV [cytosol] -> (6Z,9Z,12Z,15Z,18Z)-tetracosapentaenoyl-CoA [cytosol] + L-carnitine [cytosol]
   Genes: CPT1A

65. (arm)
   (6Z,9Z,12Z,15Z,18Z)-tetracosapentaenoyl-CoA + L-carnitine -> pmet_HMR_2927  (cytosol)
   Genes: CPT1A or CPT1B

66. (No1)
   0.0057438 prot_P50416 [extracellular] + pmet_HMR_2927 [cytosol] -> (6Z,9Z,12Z,15Z,18Z)-tetracosapentaenoylcarnitine [cytosol] + CoA [cytosol]
   Genes: CPT1A

67. (No2)
   0.0057438 prot_Q92523 [extracellular] + pmet_HMR_2927 [cytosol] -> (6Z,9Z,12Z,15Z,18Z)-tetracosapentaenoylcarnitine [cytosol] + CoA [cytosol]
   Genes: CPT1B

68. HMR_2793
   L-carnitine [cytosol] + tetradecenoylcarnitine(5) [endoplasmic reticulum] -> L-carnitine [endoplasmic reticulum] + tetradecenoylcarnitine(5) [cytosol]
   Genes: SLC22A5

69. HMR_2931
   (6Z,9Z,12Z,15Z,18Z,21Z)-tetracosahexaenoylcarnitine [cytosol] + L-carnitine [endoplasmic reticulum] -> (6Z,9Z,12Z,15Z,18Z,21Z)-tetracosahexaenoylcarnitine [endoplasmic reticulum] + L-carnitine [cytosol]
   Genes: SLC22A5

70. (reversible)
   (6Z,9Z,12Z,15Z,18Z,21Z)-tetracosahexaenoylcarnitine [endoplasmic reticulum] + L-carnitine [cytosol] -> (6Z,9Z,12Z,15Z,18Z,21Z)-tetracosahexaenoylcarnitine [cytosol] + L-carnitine [endoplasmic reticulum]
   Genes: SLC22A5

71. (reversible) (arm)
   (6Z,9Z,12Z,15Z,18Z,21Z)-tetracosahexaenoylcarnitine + CoA -> pmet_HMR_2930_REV  (cytosol)
   Genes: CPT1A or CPT1B

72. (reversible) (No1)
   0.0057438 prot_P50416 [extracellular] + pmet_HMR_2930_REV [cytosol] -> (6Z,9Z,12Z,15Z,18Z,21Z)-tetracosahexaenoyl-CoA [cytosol] + L-carnitine [cytosol]
   Genes: CPT1A

73. (arm)
   (6Z,9Z,12Z,15Z,18Z,21Z)-tetracosahexaenoyl-CoA + L-carnitine -> pmet_HMR_2930  (cytosol)
   Genes: CPT1A or CPT1B

74. (No1)
   0.0057438 prot_P50416 [extracellular] + pmet_HMR_2930 [cytosol] -> (6Z,9Z,12Z,15Z,18Z,21Z)-tetracosahexaenoylcarnitine [cytosol] + CoA [cytosol]
   Genes: CPT1A

75. (No2)
   0.0057438 prot_Q92523 [extracellular] + pmet_HMR_2930 [cytosol] -> (6Z,9Z,12Z,15Z,18Z,21Z)-tetracosahexaenoylcarnitine [cytosol] + CoA [cytosol]
   Genes: CPT1B

76. HMR_2795
   L-carnitine [cytosol] + tetradecenoylcarnitine(7) [endoplasmic reticulum] -> L-carnitine [endoplasmic reticulum] + tetradecenoylcarnitine(7) [cytosol]
   Genes: SLC22A5

77. (reversible)
   L-carnitine [endoplasmic reticulum] + O-acetylcarnitine [cytosol] -> L-carnitine [cytosol] + O-acetylcarnitine [endoplasmic reticulum]
   Genes: SLC22A5

78. HMR_2797
   L-carnitine [cytosol] + tetradecenoylcarnitine(9) [endoplasmic reticulum] -> L-carnitine [endoplasmic reticulum] + tetradecenoylcarnitine(9) [cytosol]
   Genes: SLC22A5

79. (reversible)
   L-carnitine [endoplasmic reticulum] + malonyl-carnitin [cytosol] -> L-carnitine [cytosol] + malonyl-carnitin [endoplasmic reticulum]
   Genes: SLC25A20 or SLC25A29

80. HMR_2799
   L-carnitine [cytosol] + pentadecanoylcarnitine [endoplasmic reticulum] -> L-carnitine [endoplasmic reticulum] + pentadecanoylcarnitine [cytosol]
   Genes: SLC22A5

81. (reversible)
   L-carnitine [endoplasmic reticulum] + tridecanoylcarnitine [cytosol] -> L-carnitine [cytosol] + tridecanoylcarnitine [endoplasmic reticulum]
   Genes: SLC22A5

82. HMR_2801
   L-carnitine [cytosol] + L-palmitoylcarnitine [endoplasmic reticulum] -> L-carnitine [endoplasmic reticulum] + L-palmitoylcarnitine [cytosol]
   Genes: SLC22A5

83. (reversible)
   L-carnitine [endoplasmic reticulum] + tetradecanoylcarnitine [cytosol] -> L-carnitine [cytosol] + tetradecanoylcarnitine [endoplasmic reticulum]
   Genes: SLC22A5

84. HMR_2805
   hexadecenoylcarnitine(9) [endoplasmic reticulum] + L-carnitine [cytosol] -> hexadecenoylcarnitine(9) [cytosol] + L-carnitine [endoplasmic reticulum]
   Genes: SLC22A5

85. (reversible)
   hexadecenoylcarnitine(9) [cytosol] + L-carnitine [endoplasmic reticulum] -> hexadecenoylcarnitine(9) [endoplasmic reticulum] + L-carnitine [cytosol]
   Genes: SLC22A5

86. (reversible) (No1)
   CoA [endoplasmic reticulum] + hexadecenoylcarnitine(9) [endoplasmic reticulum] + 7.215e-06 prot_P43155 [extracellular] -> 7-hexadecenoyl-CoA [endoplasmic reticulum] + L-carnitine [endoplasmic reticulum]
   Genes: CRAT

87. (No1)
   7-hexadecenoyl-CoA [endoplasmic reticulum] + L-carnitine [endoplasmic reticulum] + 7.215e-06 prot_P43155 [extracellular] -> CoA [endoplasmic reticulum] + hexadecenoylcarnitine(9) [endoplasmic reticulum]
   Genes: CRAT

88. (reversible)
   L-carnitine [endoplasmic reticulum] + tetradecenoylcarnitine(5) [cytosol] -> L-carnitine [cytosol] + tetradecenoylcarnitine(5) [endoplasmic reticulum]
   Genes: SLC22A5

89. HMR_2807
   L-carnitine [cytosol] + palmitoleoyl-carnitine [endoplasmic reticulum] -> L-carnitine [endoplasmic reticulum] + palmitoleoyl-carnitine [cytosol]
   Genes: SLC22A5

90. (reversible)
   L-carnitine [endoplasmic reticulum] + tetradecenoylcarnitine(7) [cytosol] -> L-carnitine [cytosol] + tetradecenoylcarnitine(7) [endoplasmic reticulum]
   Genes: SLC22A5

91. HMR_2811
   heptadecanoylcarnitine [endoplasmic reticulum] + L-carnitine [cytosol] -> heptadecanoylcarnitine [cytosol] + L-carnitine [endoplasmic reticulum]
   Genes: SLC22A5

92. (reversible)
   heptadecanoylcarnitine [cytosol] + L-carnitine [endoplasmic reticulum] -> heptadecanoylcarnitine [endoplasmic reticulum] + L-carnitine [cytosol]
   Genes: SLC22A5

93. (No1)
   CoA [endoplasmic reticulum] + heptadecanoylcarnitine [endoplasmic reticulum] + 7.215e-06 prot_P43155 [extracellular] -> heptadecanoyl-CoA [endoplasmic reticulum] + L-carnitine [endoplasmic reticulum]
   Genes: CRAT

94. (reversible) (No1)
   heptadecanoyl-CoA [endoplasmic reticulum] + L-carnitine [endoplasmic reticulum] + 7.215e-06 prot_P43155 [extracellular] -> CoA [endoplasmic reticulum] + heptadecanoylcarnitine [endoplasmic reticulum]
   Genes: CRAT

95. (reversible)
   L-carnitine [endoplasmic reticulum] + tetradecenoylcarnitine(9) [cytosol] -> L-carnitine [cytosol] + tetradecenoylcarnitine(9) [endoplasmic reticulum]
   Genes: SLC22A5

96. HMR_2813
   heptadecenoylcarnitine(7) [endoplasmic reticulum] + L-carnitine [cytosol] -> heptadecenoylcarnitine(7) [cytosol] + L-carnitine [endoplasmic reticulum]
   Genes: SLC22A5

97. (reversible)
   heptadecenoylcarnitine(7) [cytosol] + L-carnitine [endoplasmic reticulum] -> heptadecenoylcarnitine(7) [endoplasmic reticulum] + L-carnitine [cytosol]
   Genes: SLC22A5

98. (reversible) (No1)
   CoA [endoplasmic reticulum] + heptadecenoylcarnitine(7) [endoplasmic reticulum] + 7.215e-06 prot_P43155 [extracellular] -> (10Z)-heptadecenoyl-CoA [endoplasmic reticulum] + L-carnitine [endoplasmic reticulum]
   Genes: CRAT

99. (No1)
   (10Z)-heptadecenoyl-CoA [endoplasmic reticulum] + L-carnitine [endoplasmic reticulum] + 7.215e-06 prot_P43155 [extracellular] -> CoA [endoplasmic reticulum] + heptadecenoylcarnitine(7) [endoplasmic reticulum]
   Genes: CRAT

100. (reversible)
   L-carnitine [endoplasmic reticulum] + pentadecanoylcarnitine [cytosol] -> L-carnitine [cytosol] + pentadecanoylcarnitine [endoplasmic reticulum]
   Genes: SLC22A5

101. HMR_2815
   heptadecenoylcarnitine(8) [endoplasmic reticulum] + L-carnitine [cytosol] -> heptadecenoylcarnitine(8) [cytosol] + L-carnitine [endoplasmic reticulum]
   Genes: SLC22A5

102. (reversible)
   heptadecenoylcarnitine(8) [cytosol] + L-carnitine [endoplasmic reticulum] -> heptadecenoylcarnitine(8) [endoplasmic reticulum] + L-carnitine [cytosol]
   Genes: SLC22A5

103. (reversible) (No1)
   CoA [endoplasmic reticulum] + heptadecenoylcarnitine(8) [endoplasmic reticulum] + 7.215e-06 prot_P43155 [extracellular] -> 9-heptadecenoyl-CoA [endoplasmic reticulum] + L-carnitine [endoplasmic reticulum]
   Genes: CRAT

104. (No1)
   9-heptadecenoyl-CoA [endoplasmic reticulum] + L-carnitine [endoplasmic reticulum] + 7.215e-06 prot_P43155 [extracellular] -> CoA [endoplasmic reticulum] + heptadecenoylcarnitine(8) [endoplasmic reticulum]
   Genes: CRAT

105. (reversible)
   L-carnitine [endoplasmic reticulum] + L-palmitoylcarnitine [cytosol] -> L-carnitine [cytosol] + L-palmitoylcarnitine [endoplasmic reticulum]
   Genes: SLC22A5

106. HMR 2817
   L-carnitine [cytosol] + stearoylcarnitine [endoplasmic reticulum] -> L-carnitine [endoplasmic reticulum] + stearoylcarnitine [cytosol]
   Genes: SLC22A5

107. (reversible)
   L-carnitine [endoplasmic reticulum] + palmitoleoyl-carnitine [cytosol] -> L-carnitine [cytosol] + palmitoleoyl-carnitine [endoplasmic reticulum]
   Genes: SLC22A5

108. HMR 2821
   L-carnitine [cytosol] + octadecenoylcarnitine(5) [endoplasmic reticulum] -> L-carnitine [endoplasmic reticulum] + octadecenoylcarnitine(5) [cytosol]
   Genes: SLC22A5

109. (reversible)
   L-carnitine [endoplasmic reticulum] + stearoylcarnitine [cytosol] -> L-carnitine [cytosol] + stearoylcarnitine [endoplasmic reticulum]
   Genes: SLC22A5

110. HMR_2823
   L-carnitine [cytosol] + octadecenoylcarnitine(7) [endoplasmic reticulum] -> L-carnitine [endoplasmic reticulum] + octadecenoylcarnitine(7) [cytosol]
   Genes: SLC22A5

111. (reversible)
   L-carnitine [endoplasmic reticulum] + octadecenoylcarnitine(5) [cytosol] -> L-carnitine [cytosol] + octadecenoylcarnitine(5) [endoplasmic reticulum]
   Genes: SLC22A5

112. HMR_2831
   L-carnitine [cytosol] + octadecenoylcarnitine(11) [endoplasmic reticulum] -> L-carnitine [endoplasmic reticulum] + octadecenoylcarnitine(11) [cytosol]
   Genes: SLC22A5

113. (reversible)
   L-carnitine [endoplasmic reticulum] + octadecenoylcarnitine(7) [cytosol] -> L-carnitine [cytosol] + octadecenoylcarnitine(7) [endoplasmic reticulum]
   Genes: SLC22A5

114. HMR_2835
   L-carnitine [cytosol] + nonadecanoylcarnitine [endoplasmic reticulum] -> L-carnitine [endoplasmic reticulum] + nonadecanoylcarnitine [cytosol]
   Genes: SLC22A5

115. (reversible)
   L-carnitine [endoplasmic reticulum] + octadecenoylcarnitine(11) [cytosol] -> L-carnitine [cytosol] + octadecenoylcarnitine(11) [endoplasmic reticulum]
   Genes: SLC22A5

116. HMR_2837
   eicosanoylcarnitine [endoplasmic reticulum] + L-carnitine [cytosol] -> eicosanoylcarnitine [cytosol] + L-carnitine [endoplasmic reticulum]
   Genes: SLC22A5

117. (reversible)
   eicosanoylcarnitine [cytosol] + L-carnitine [endoplasmic reticulum] -> eicosanoylcarnitine [endoplasmic reticulum] + L-carnitine [cytosol]
   Genes: SLC22A5

118. (No1)
   CoA [endoplasmic reticulum] + eicosanoylcarnitine [endoplasmic reticulum] + 7.215e-06 prot_P43155 [extracellular] -> eicosanoyl-CoA [endoplasmic reticulum] + L-carnitine [endoplasmic reticulum]
   Genes: CRAT

119. (reversible) (No1)
   eicosanoyl-CoA [endoplasmic reticulum] + L-carnitine [endoplasmic reticulum] + 7.215e-06 prot_P43155 [extracellular] -> CoA [endoplasmic reticulum] + eicosanoylcarnitine [endoplasmic reticulum]
   Genes: CRAT

120. (reversible)
   L-carnitine [endoplasmic reticulum] + nonadecanoylcarnitine [cytosol] -> L-carnitine [cytosol] + nonadecanoylcarnitine [endoplasmic reticulum]
   Genes: SLC22A5

121. HMR_2839
   eicosenoylcarnitine(9) [endoplasmic reticulum] + L-carnitine [cytosol] -> eicosenoylcarnitine(9) [cytosol] + L-carnitine [endoplasmic reticulum]
   Genes: SLC22A5

122. (reversible)
   eicosenoylcarnitine(9) [cytosol] + L-carnitine [endoplasmic reticulum] -> eicosenoylcarnitine(9) [endoplasmic reticulum] + L-carnitine [cytosol]
   Genes: SLC22A5

123. (reversible) (No1)
   CoA [endoplasmic reticulum] + eicosenoylcarnitine(9) [endoplasmic reticulum] + 7.215e-06 prot_P43155 [extracellular] -> (11Z)-eicosenoyl-CoA [endoplasmic reticulum] + L-carnitine [endoplasmic reticulum]
   Genes: CRAT

124. (No1)
   (11Z)-eicosenoyl-CoA [endoplasmic reticulum] + L-carnitine [endoplasmic reticulum] + 7.215e-06 prot_P43155 [extracellular] -> CoA [endoplasmic reticulum] + eicosenoylcarnitine(9) [endoplasmic reticulum]
   Genes: CRAT

125. (reversible)
   eicosenoylcarnitine(11) [cytosol] + L-carnitine [endoplasmic reticulum] -> eicosenoylcarnitine(11) [endoplasmic reticulum] + L-carnitine [cytosol]
   Genes: SLC22A5

126. HMR_2841
   eicosenoylcarnitine(11) [endoplasmic reticulum] + L-carnitine [cytosol] -> eicosenoylcarnitine(11) [cytosol] + L-carnitine [endoplasmic reticulum]
   Genes: SLC22A5

127. (reversible)
   eicosenoylcarnitine(7) [cytosol] + L-carnitine [endoplasmic reticulum] -> eicosenoylcarnitine(7) [endoplasmic reticulum] + L-carnitine [cytosol]
   Genes: SLC22A5

128. HMR_2843
   eicosenoylcarnitine(7) [endoplasmic reticulum] + L-carnitine [cytosol] -> eicosenoylcarnitine(7) [cytosol] + L-carnitine [endoplasmic reticulum]
   Genes: SLC22A5

129. (reversible)
   heneicosanoylcarnitine [cytosol] + L-carnitine [endoplasmic reticulum] -> heneicosanoylcarnitine [endoplasmic reticulum] + L-carnitine [cytosol]
   Genes: SLC22A5

130. HMR_2849
   heneicosanoylcarnitine [endoplasmic reticulum] + L-carnitine [cytosol] -> heneicosanoylcarnitine [cytosol] + L-carnitine [endoplasmic reticulum]
   Genes: SLC22A5

131. (reversible)
   docosanoylcarnitine [cytosol] + L-carnitine [endoplasmic reticulum] -> docosanoylcarnitine [endoplasmic reticulum] + L-carnitine [cytosol]
   Genes: SLC22A5

132. HMR 2851
   docosanoylcarnitine [endoplasmic reticulum] + L-carnitine [cytosol] -> docosanoylcarnitine [cytosol] + L-carnitine [endoplasmic reticulum]
   Genes: SLC22A5

133. (reversible)
   docosenoylcarnitine [cytosol] + L-carnitine [endoplasmic reticulum] -> docosenoylcarnitine [endoplasmic reticulum] + L-carnitine [cytosol]
   Genes: SLC22A5

134. HMR_2853
   docosenoylcarnitine [endoplasmic reticulum] + L-carnitine [cytosol] -> docosenoylcarnitine [cytosol] + L-carnitine [endoplasmic reticulum]
   Genes: SLC22A5

135. (reversible)
   docosenoylcarnitine(11) [cytosol] + L-carnitine [endoplasmic reticulum] -> docosenoylcarnitine(11) [endoplasmic reticulum] + L-carnitine [cytosol]
   Genes: SLC22A5

136. HMR_2855
   docosenoylcarnitine(11) [endoplasmic reticulum] + L-carnitine [cytosol] -> docosenoylcarnitine(11) [cytosol] + L-carnitine [endoplasmic reticulum]
   Genes: SLC22A5

137. (reversible)
   L-carnitine [endoplasmic reticulum] + octadecatrienoylcarnitine [cytosol] -> L-carnitine [cytosol] + octadecatrienoylcarnitine [endoplasmic reticulum]
   Genes: SLC22A5

138. HMR 2857
   L-carnitine [cytosol] + octadecatrienoylcarnitine [endoplasmic reticulum] -> L-carnitine [endoplasmic reticulum] + octadecatrienoylcarnitine [cytosol]
   Genes: SLC22A5

139. (reversible)
   docosahexaenoylcarnitine [cytosol] + L-carnitine [endoplasmic reticulum] -> docosahexaenoylcarnitine [endoplasmic reticulum] + L-carnitine [cytosol]
   Genes: SLC22A5

140. HMR_2869
   docosahexaenoylcarnitine [endoplasmic reticulum] + L-carnitine [cytosol] -> docosahexaenoylcarnitine [cytosol] + L-carnitine [endoplasmic reticulum]
   Genes: SLC22A5

141. (reversible)
   L-carnitine [endoplasmic reticulum] + linoleic-carnitine [cytosol] -> L-carnitine [cytosol] + linoleic-carnitine [endoplasmic reticulum]
   Genes: SLC22A5

142. HMR_2880
   L-carnitine [cytosol] + linoleic-carnitine [endoplasmic reticulum] -> L-carnitine [endoplasmic reticulum] + linoleic-carnitine [cytosol]
   Genes: SLC22A5

143. (reversible)
   gamma-linolenoylcarnitine [cytosol] + L-carnitine [endoplasmic reticulum] -> gamma-linolenoylcarnitine [endoplasmic reticulum] + L-carnitine [cytosol]
   Genes: SLC22A5

144. HMR 2884
   gamma-linolenoylcarnitine [endoplasmic reticulum] + L-carnitine [cytosol] -> gamma-linolenoylcarnitine [cytosol] + L-carnitine [endoplasmic reticulum]
   Genes: SLC22A5

145. (reversible)
   eicosatrienoylcarnitine [cytosol] + L-carnitine [endoplasmic reticulum] -> eicosatrienoylcarnitine [endoplasmic reticulum] + L-carnitine [cytosol]
   Genes: SLC22A5

146. HMR 2888
   eicosatrienoylcarnitine [endoplasmic reticulum] + L-carnitine [cytosol] -> eicosatrienoylcarnitine [cytosol] + L-carnitine [endoplasmic reticulum]
   Genes: SLC22A5

147. (reversible)
   arachidonyl-carnitine [cytosol] + L-carnitine [endoplasmic reticulum] -> arachidonyl-carnitine [endoplasmic reticulum] + L-carnitine [cytosol]
   Genes: SLC22A5

148. HMR_2892
   arachidonyl-carnitine [endoplasmic reticulum] + L-carnitine [cytosol] -> arachidonyl-carnitine [cytosol] + L-carnitine [endoplasmic reticulum]
   Genes: SLC22A5

149. (reversible)
   L-carnitine [endoplasmic reticulum] + ocosatetraenoylcarnitine [cytosol] -> L-carnitine [cytosol] + ocosatetraenoylcarnitine [endoplasmic reticulum]
   Genes: SLC22A5

150. HMR_2896
   L-carnitine [cytosol] + ocosatetraenoylcarnitine [endoplasmic reticulum] -> L-carnitine [endoplasmic reticulum] + ocosatetraenoylcarnitine [cytosol]
   Genes: SLC22A5

151. (reversible)
   eicosadienoylcarnitine [cytosol] + L-carnitine [endoplasmic reticulum] -> eicosadienoylcarnitine [endoplasmic reticulum] + L-carnitine [cytosol]
   Genes: SLC22A5

152. HMR_2900
   eicosadienoylcarnitine [endoplasmic reticulum] + L-carnitine [cytosol] -> eicosadienoylcarnitine [cytosol] + L-carnitine [endoplasmic reticulum]
   Genes: SLC22A5

153. (reversible)
   L-carnitine [endoplasmic reticulum] + tricosanoylcarnitine [cytosol] -> L-carnitine [cytosol] + tricosanoylcarnitine [endoplasmic reticulum]
   Genes: SLC22A5

154. HMR_2907
   L-carnitine [cytosol] + tricosanoylcarnitine [endoplasmic reticulum] -> L-carnitine [endoplasmic reticulum] + tricosanoylcarnitine [cytosol]
   Genes: SLC22A5

155. (reversible)
   L-carnitine [endoplasmic reticulum] + tetracosanoylcarnitine [cytosol] -> L-carnitine [cytosol] + tetracosanoylcarnitine [endoplasmic reticulum]
   Genes: SLC22A5

156. HMR_2910
   L-carnitine [cytosol] + tetracosanoylcarnitine [endoplasmic reticulum] -> L-carnitine [endoplasmic reticulum] + tetracosanoylcarnitine [cytosol]
   Genes: SLC22A5

157. (reversible)
   hexacosanoylcarnitine [cytosol] + L-carnitine [endoplasmic reticulum] -> hexacosanoylcarnitine [endoplasmic reticulum] + L-carnitine [cytosol]
   Genes: SLC22A5

158. HMR_2916
   hexacosanoylcarnitine [endoplasmic reticulum] + L-carnitine [cytosol] -> hexacosanoylcarnitine [cytosol] + L-carnitine [endoplasmic reticulum]
   Genes: SLC22A5

159. (arm)
   CoA + hexacosanoylcarnitine -> pmet_HMR_2915  (cytosol)
   Genes: CPT1A or CPT1B

160. (No1)
   0.0057438 prot_P50416 [extracellular] + pmet_HMR_2915 [cytosol] -> hexacosanoyl-CoA [cytosol] + L-carnitine [cytosol]
   Genes: CPT1A